Cardiolipin Biosynthesis CL(18:1(11Z)/18:2(9Z,12Z)/22:6(4Z,7Z,10Z,13Z,16Z,19Z)/22:6(4Z,7Z,10Z,13Z,16Z,19Z)) (SMP0028714, PW029591)

Organism: Homo sapiens
Category: Metabolic

Summary
Cardiolipin (CL) is an important component of the inner mitochondrial membrane where it constitutes about 20% of the total lipid composition. It is essential for the optimal function of numerous enzymes that are involved in mitochondrial energy metabolism. (Wikipedia) Cardiolipin biosynthesis occurs mainly in the mitochondria, but there also exists an alternative synthesis route for CDP-diacylglycerol that takes place in the endoplasmic reticulum. This second route may supplement this pathway. All membrane-localized enzymes are coloured dark green in the image. First, dihydroxyacetone phosphate (or glycerone phosphate) from glycolysis is used by the cytosolic enzyme glycerol-3-phosphate dehydrogenase [NAD(+)] to synthesize sn-glycerol 3-phosphate. Second, the mitochondrial outer membrane enzyme glycerol-3-phosphate acyltransferase esterifies an acyl-group to the sn-1 position of sn-glycerol 3-phosphate to form 1-acyl-sn-glycerol 3-phosphate (lysophosphatidic acid or LPA). Third, the enzyme 1-acyl-sn-glycerol-3-phosphate acyltransferase converts LPA into phosphatidic acid (PA or 1,2-diacyl-sn-glycerol 3-phosphate) by esterifying an acyl-group to the sn-2 position of the glycerol backbone. PA is then transferred to the inner mitochondrial membrane to continue cardiolipin synthesis. Fourth, magnesium-dependent phosphatidate cytidylyltransferase catalyzes the conversion of PA into CDP-diacylglycerol. Fifth, CDP-diacylglycerol--glycerol-3-phosphate 3-phosphatidyltransferase synthesizes phosphatidylglycerophosphate (PGP). Sixth, phosphatidylglycerophosphatase and protein-tyrosine phosphatase dephosphorylates PGP to form phosphatidylglycerol (PG). Last, cardiolipin synthase catalyzes the synthesis of cardiolipin by transferring a phosphatidyl group from a second CDP-diacylglycerol to PG. It requires a divalent metal cation cofactor.

Steps
1. NADH + Dihydroxyacetone phosphate + Hydrogen Ion => NAD + Glycerol 3-phosphate; catalysed by Glycerol-3-phosphate dehydrogenase [NAD(+)], cytoplasmic (GPD1)
2. Glycerol 3-phosphate + cis-Vaccenoyl-CoA => Coenzyme A + LPA(18:1(11Z)/0:0); catalysed by Glycerol-3-phosphate acyltransferase 1, mitochondrial (GPAM)
3. Linoleoyl-CoA + LPA(18:1(11Z)/0:0) => Coenzyme A + PA(18:1(11Z)/18:2(9Z,12Z)); catalysed by 1-acyl-sn-glycerol-3-phosphate acyltransferase epsilon (AGPAT5)
4. PA(18:1(11Z)/18:2(9Z,12Z)) + Cytidine triphosphate => CDP-DG(18:1(11Z)/18:2(9Z,12Z)) + Pyrophosphate; catalysed by Phosphatidate cytidylyltransferase 2 (CDS2); EC 2.7.7.41
5. CDP-DG(18:1(11Z)/18:2(9Z,12Z)) + Glycerol 3-phosphate => Cytidine monophosphate + PGP(18:1(11Z)/18:2(9Z,12Z)); catalysed by CDP-diacylglycerol--glycerol-3-phosphate 3-phosphatidyltransferase, mitochondrial (PGS1); EC 2.7.8.5
6. PGP(18:1(11Z)/18:2(9Z,12Z)) + Water => PG(18:1(11Z)/18:2(9Z,12Z)) + Phosphate; catalysed by Phosphatidylglycerophosphatase and protein-tyrosine phosphatase 1 (PTPMT1)
7. PG(18:1(11Z)/18:2(9Z,12Z)) + CDP-DG(22:6(4Z,7Z,10Z,13Z,16Z,19Z)/22:6(4Z,7Z,10Z,13Z,16Z,19Z)) => Cytidine monophosphate + CL(18:1(11Z)/18:2(9Z,12Z)/22:6(4Z,7Z,10Z,13Z,16Z,19Z)/22:6(4Z,7Z,10Z,13Z,16Z,19Z)); catalysed by Cardiolipin synthase (CRLS1)

Linked pathways
Glycolysis via Dihydroxyacetone phosphate

Proteins
Phosphatidate cytidylyltransferase 2 (CDS2, O95674); Cardiolipin synthase (CRLS1, Q9UJA2); CDP-diacylglycerol--glycerol-3-phosphate 3-phosphatidyltransferase, mitochondrial (PGS1, Q32NB8); Glycerol-3-phosphate acyltransferase 1, mitochondrial (GPAM, Q9HCL2); Glycerol-3-phosphate dehydrogenase [NAD(+)], cytoplasmic (GPD1, P21695); Phosphatidylglycerophosphatase and protein-tyrosine phosphatase 1 (PTPMT1, Q8WUK0); 1-acyl-sn-glycerol-3-phosphate acyltransferase epsilon (AGPAT5, Q9NUQ2)

Metabolites
CDP-DG(18:1(11Z)/18:2(9Z,12Z)); CDP-DG(22:6(4Z,7Z,10Z,13Z,16Z,19Z)/22:6(4Z,7Z,10Z,13Z,16Z,19Z)); CL(18:1(11Z)/18:2(9Z,12Z)/22:6(4Z,7Z,10Z,13Z,16Z,19Z)/22:6(4Z,7Z,10Z,13Z,16Z,19Z)); Coenzyme A; Cytidine monophosphate; Cytidine triphosphate; Dihydroxyacetone phosphate; Glycerol 3-phosphate; Hydrogen Ion; LPA(18:1(11Z)/0:0); Linoleoyl-CoA; NAD; NADH; PA(18:1(11Z)/18:2(9Z,12Z)); PG(18:1(11Z)/18:2(9Z,12Z)); PGP(18:1(11Z)/18:2(9Z,12Z)); Phosphate; Pyrophosphate; Water; cis-Vaccenoyl-CoA

References
PMID 16678169, PMID 21173190, PMID 22409430, PMID 18238778, PMID 16460752, PMID 24549054, PMID 7772607, PMID 14702039, PMID 17974005